Transport, Extracellular in Saccharomyces cerevisiae
Subsystem of Lahtvee2016 - Automatically generated model for S. cerevisiae - etoh20_3 (BioModels MODEL1511100002), a genome-scale metabolic model of Saccharomyces cerevisiae. It holds 10 reactions.

reaction | equation | compartment | EC | gene rule | PMID
U230__OLD: Transport of D-serine, extracellular | D-serine [extracellular] <-> D-serine [cytosol] | several | - | - | -
2MBACt_OLD: 2-methylbutyl transport (extracellular) | 2-methylbutyl acetate [cytosol] -> 2-methylbutyl acetate [extracellular] | several | - | - | -
2MBALDt_OLD: 2-Methylbutanal transport (extracellular) | 2-methylbutyraldehyde [cytosol] <-> 2-methylbutyraldehyde [extracellular] | several | - | - | -
ETHAt_OLD: ethanolamine transport via diffusion (extracellular) | ethanolamine [extracellular] <-> ethanolamine [cytosol] | several | - | - | -
GUP1_OLD: glycerol transport via symport | glycerol [extracellular] + H(+) [extracellular] -> glycerol [cytosol] | several | - | - | -
r139_OLD: adenosine transport in via proton symport | adenosine [extracellular] <-> adenosine [cytosol] | several | - | - | -
r1665_OLD: phosphate transport via symport | phosphate [extracellular] -> phosphate [cytosol] | several | - | - | -
r367_OLD: cytidine transport in via proton symport | cytidine [extracellular] <-> cytidine [cytosol] | several | - | - | -
r1098_OLD: putrescine transport in via proton antiport | putrescine [extracellular] -> putrescine [cytosol] | several | - | - | -
r1099_OLD: putrescine excretion (cytosol to extracellular) | putrescine [cytosol] -> putrescine [extracellular] | several | - | - | -